Generated by homology with MetaCyc database (JunGeng/Microbiota-D3): isoprene biosynthesis II (engineered)
Organism: Lactobacillus johnsonii ATCC 33200
5 reactions and 5 genes.

reaction | equation | compartment | EC | gene rule | PMID
diphosphomevalonate decarboxylase;mevalonate diphosphate decarboxylase | ATP + (R)-mevalonate diphosphate → ADP + CO2 + isopentenyl diphosphate + phosphate | system | 4.1.1.33 | WP_004894908.1 | -
isopentenyl-diphosphate Delta-isomerase;isopentenyl-diphosphate delta-isomerase;isopentenyl diphosphate isomerase;isopentenyl pyrophosphate isomerase;IPP isomerase | isopentenyl diphosphate ⇌ dimethylallyl diphosphate | system | 5.3.3.2 | WP_034525103.1 | -
acetyl-CoA C-acetyltransferase;acetoacetyl-CoA thiolase;acetyl-CoA acetyltransferase;acetoacetyl-CoA beta-ketothiolase | 2 acetyl-CoA ⇌ acetoacetyl-CoA + CoA | system | 2.3.1.9 | WP_004893782.1 or WP_080545338.1 | -
hydroxymethylglutaryl CoA synthase;hydroxymethylglutaryl-CoA synthase;hydroxymethyl glutaryl-CoA synthase | acetoacetyl-CoA + acetyl-CoA + H2O ⇌ (S)-3-hydroxy-3-methylglutaryl-CoA + CoA + H+ | system | 2.3.3.10 | WP_004893785.1 | -
3-hydroxy-3-methylglutaryl-CoA reductase;3-hydroxy-3-methylglutaryl coenzyme A reductase;3-hydroxy-3-methylglutaryl-coenzyme A reductase;hydroxymethylglutaryl-CoA reductase;3-hydroxy-3methylglutary-CoA reductase | CoA + (R)-mevalonate + 2 NADP+ ⇌ (S)-3-hydroxy-3-methylglutaryl-CoA + 2 NADPH + 2 H+ | system | 1.1.1.34 | WP_004893782.1 or WP_080545338.1 | -